4-hydroxyphenylpyruvate biosynthesis in an organism or community that the file does not name
Subsystem of GCA_000828055.2 (dienerlab/2026_strain_course), a genome-scale metabolic model of an organism or community that the file does not name. It holds 12 reactions and 6 genes.

- L-Tyrosine + 4-methylthio 2-oxobutyrate <=> L-Methionine + p-hydroxyphenylpyruvate in the cytosol. methionine aminotransferase (EC 2.6.1.1, 2.6.1.57, 2.6.1.5, 2.6.1.27), encoded by CP010523_2_1748 or CP010523_2_2829 or CP010523_2_3126 or CP010523_2_3417 or CP010523_2_4799.
- L-Glutamate + 4-methylthio 2-oxobutyrate <=> 2-Oxoglutarate + L-Methionine in the cytosol. 2-keto-4-methylthiobutyrate transamination (EC 2.6.1.1, 2.6.1.57, 2.6.1.27), encoded by CP010523_2_1748 or CP010523_2_2829 or CP010523_2_3126 or CP010523_2_3417 or CP010523_2_4799 or CP010523_2_4952.
- 2-Oxoglutarate + L-Aspartate <=> L-Glutamate + Oxaloacetate in the cytosol. L-Aspartate:2-oxoglutarate aminotransferase (EC 2.6.1.1, 2.6.1.57, 2.6.1.27), encoded by CP010523_2_1748 or CP010523_2_2829 or CP010523_2_3126 or CP010523_2_3417 or CP010523_2_4799 or CP010523_2_4952.
- 2-Oxoglutarate + L-Tryptophan <=> L-Glutamate + Indolepyruvate in the cytosol. L-Tryptophan:2-oxoglutarate aminotransferase (EC 2.6.1.1, 2.6.1.57, 2.6.1.27), encoded by CP010523_2_1748 or CP010523_2_2829 or CP010523_2_3126 or CP010523_2_3417 or CP010523_2_4799 or CP010523_2_4952.
- 2-Oxoglutarate + L-Phenylalanine <=> L-Glutamate + Phenylpyruvate in the cytosol. L-Phenylalanine:2-oxoglutarate aminotransferase (EC 2.6.1.1, 2.6.1.57, 2.6.1.27), encoded by CP010523_2_1748 or CP010523_2_2829 or CP010523_2_3126 or CP010523_2_3417 or CP010523_2_4799 or CP010523_2_4952.
- 2-Oxoglutarate + L-Tyrosine <=> L-Glutamate + p-hydroxyphenylpyruvate in the cytosol. L-Tyrosine:2-oxoglutarate aminotransferase (EC 2.6.1.1, 2.6.1.57, 2.6.1.27), encoded by CP010523_2_1748 or CP010523_2_2829 or CP010523_2_3126 or CP010523_2_3417 or CP010523_2_4799 or CP010523_2_4952.
- 2-Oxoglutarate + L-Cysteine <=> L-Glutamate + Mercaptopyruvate in the cytosol. L-Cysteine:2-oxoglutarate aminotransferase (EC 2.6.1.1, 2.6.1.57, 2.6.1.27), encoded by CP010523_2_1748 or CP010523_2_2829 or CP010523_2_3126 or CP010523_2_3417 or CP010523_2_4799 or CP010523_2_4952.
- 2-Oxoglutarate + L-Cysteate <=> L-Glutamate + 3-Sulfopyruvate in the cytosol. L-Cysteate:2-oxoglutarate aminotransferase (EC 2.6.1.1, 2.6.1.57, 2.6.1.27), encoded by CP010523_2_1748 or CP010523_2_2829 or CP010523_2_3126 or CP010523_2_3417 or CP010523_2_4799 or CP010523_2_4952.
- 2-Oxoglutarate + 3-Sulfinoalanine <=> L-Glutamate + 3-Sulfinopyruvate in the cytosol. 3-Sulfino-L-alanine:2-oxoglutarate aminotransferase (EC 2.6.1.1, 2.6.1.57, 2.6.1.27), encoded by CP010523_2_1748 or CP010523_2_2829 or CP010523_2_3126 or CP010523_2_3417 or CP010523_2_4799 or CP010523_2_4952.
- 2-Oxoglutarate + 5-Hydroxy-L-tryptophan <=> L-Glutamate + 5-Hydroxyindolepyruvate in the cytosol. 5-Hydroxy-L-tryptophan:2-oxoglutarate aminotransferase (EC 2.6.1.1, 2.6.1.57, 2.6.1.27), encoded by CP010523_2_1748 or CP010523_2_2829 or CP010523_2_3126 or CP010523_2_3417 or CP010523_2_4799 or CP010523_2_4952.
- 2-Oxoglutarate + (2S,4R)-2-amino-4-hydroxypentanedioate <=> L-Glutamate + (2R)-2-hydroxy-4-oxopentanedioate in the cytosol. L-erythro-4-Hydroxyglutamate:2-oxoglutarate aminotransferase (EC 2.6.1.1, 2.6.1.57, 2.6.1.27), encoded by CP010523_2_1748 or CP010523_2_2829 or CP010523_2_3126 or CP010523_2_3417 or CP010523_2_4799 or CP010523_2_4952.
- Oxaloacetate + Pretyrosine <=> L-Aspartate + Prephenate in the cytosol. L-arogenate:2-oxoglutarate aminotransferase (EC 2.6.1.1, 2.6.1.57, 2.6.1.27), encoded by CP010523_2_1748 or CP010523_2_2829 or CP010523_2_3126 or CP010523_2_3417 or CP010523_2_4799 or CP010523_2_4952.

Genes: CP010523_2_1748, CP010523_2_2829, CP010523_2_3126, CP010523_2_3417, CP010523_2_4799, CP010523_2_4952